One subsystem of Path2Models BMID000000142673, a genome-scale metabolic model of Listeria monocytogenes Finland 1998: 15 reactions and 31 genes.
The model assigns no subsystems; reactions are grouped by the KEGG pathway of their KEGG reaction, so a group may be only a fragment of its pathway. Arrows are two-way because the pipeline did not curate directions.

1. D-fructose-1,6-bisphosphate D-glyceraldehyde-3-phosphate-lyase (glycerone-phosphate-forming), EC 4.1.2.13
   D-fructofuranose 1,6-bisphosphate(4-) ⇌ D-glyceraldehyde 3-phosphate + glycerone phosphate  (intracellular)
   Genes: LMLG_2217 or LMLG_2218 or LMLG_2630 or LMLG_2757

2. D-glyceraldehyde-3-phosphate:NAD+ oxidoreductase (phosphorylating), EC 1.2.1.12, 1.2.1.13, 1.2.1.59
   H(+) + NADH(2-) + 3-phosphonato-D-glyceroyl phosphate(4-) ⇌ D-glyceraldehyde 3-phosphate + NAD(+) + phosphate  (intracellular)
   Genes: LMLG_2111

3. D-glyceraldehyde-3-phosphate aldose-ketose-isomerase, EC 5.3.1.1
   glycerone phosphate ⇌ D-glyceraldehyde 3-phosphate  (intracellular)
   Genes: LMLG_0703 or LMLG_2113

4. Sedoheptulose-7-phosphate:D-glyceraldehyde-3-phosphate glycolaldehyde transferase, EC 2.2.1.1
   sedoheptulose 7-phosphate(2-) + D-glyceraldehyde 3-phosphate ⇌ D-xylulose 5-phosphate(2-) + D-ribose 5-phosphate  (intracellular)
   Genes: LMLG_0707 or LMLG_1281 or LMLG_2356 or LMLG_2357 or LMLG_2681

5. D-ribose-5-phosphate aldose-ketose-isomerase, EC 5.3.1.20, 5.3.1.6
   D-ribulose 5-phosphate(2-) ⇌ D-ribose 5-phosphate  (intracellular)
   Genes: LMLG_0704 or LMLG_1283 or LMLG_1297 or LMLG_1571 or LMLG_2450 or LMLG_2706

6. D-Ribulose-5-phosphate 3-epimerase, EC 5.1.3.1
   D-xylulose 5-phosphate(2-) ⇌ D-ribulose 5-phosphate(2-)  (intracellular)
   Genes: LMLG_1280 or LMLG_1282 or LMLG_1570 or LMLG_2061 or LMLG_2443 or LMLG_2449

7. D-Fructose 6-phosphate:D-glyceraldehyde-3-phosphate glycolaldehyde transferase, EC 2.2.1.1
   D-xylulose 5-phosphate(2-) + D-erythrose 4-phosphate(2-) ⇌ D-glyceraldehyde 3-phosphate + beta-D-fructofuranose 6-phosphate(2-)  (intracellular)
   Genes: LMLG_0707 or LMLG_1281 or LMLG_2356 or LMLG_2357 or LMLG_2681

8. D-glyceraldehyde-3-phosphate:NADP+ oxidoreductase (phosphorylating), EC 1.2.1.13, 1.2.1.59
   H(+) + 3-phosphonato-D-glyceroyl phosphate(4-) + NADPH ⇌ NADP(+) + D-glyceraldehyde 3-phosphate + phosphate  (intracellular)
   Genes: LMLG_2111

9. D-Fructose-1,6-bisphosphate 1-phosphohydrolase, EC 3.1.3.11
   H2O + D-fructofuranose 1,6-bisphosphate(4-) ⇌ beta-D-fructofuranose 6-phosphate(2-) + phosphate  (intracellular)
   Genes: LMLG_2488 or LMLG_1758

10. (S)-malate:NAD+ oxidoreductase (decarboxylating), EC 1.1.1.38, 1.1.1.39, 1.1.1.40, 4.1.1.3
   NAD(+) + (S)-malate ⇌ NADH(2-) + CO(2) + pyruvate  (intracellular)
   Genes: LMLG_2289

11. ATP:pyruvate,phosphate phosphotransferase, EC 2.7.9.1
   pyruvate + ATP + phosphate ⇌ H(+) + diphosphate(3-) + AMP + phosphoenolpyruvate  (intracellular)
   Genes: LMLG_2238

12. L-Alanine:2-oxoglutarate aminotransferase, EC 2.6.1.2
   pyruvate + L-glutamate ⇌ 2-oxoglutarate + L-alanine zwitterion  (intracellular)
   Genes: LMLG_2984 or LMLG_2995

13. L-Aspartate:2-oxoglutarate aminotransferase, EC 2.6.1.1
   oxaloacetate + L-glutamate ⇌ 2-oxoglutarate + L-aspartate(1-)  (intracellular)
   Genes: LMLG_2995

14. Sedoheptulose 1,7-bisphosphate D-glyceraldehyde-3-phosphate-lyase, EC 4.1.2.-, 4.1.2.13
   D-erythrose 4-phosphate(2-) + glycerone phosphate ⇌ sedoheptulose 1,7-bisphosphate(4-)  (intracellular)
   Genes: LMLG_2217 or LMLG_2218 or LMLG_2630 or LMLG_2757

15. ATP:3-phospho-D-glycerate 1-phosphotransferase, EC 2.7.2.3
   3-phosphonato-D-glyceroyl phosphate(4-) + ADP ⇌ 3-phospho-D-glycerate + ATP  (intracellular)
   Genes: LMLG_2112

Subsystem: Carbon fixation in photosynthetic organisms